One subsystem of 1358.0 (lanl/friendlyNets), a genome-scale metabolic model of Lactococcus lactis: 14 reactions and 12 genes.
The model file names no subsystems; reactions are grouped by the subsystem or pathway that their identifiers have in BiGG, VMH, KEGG or MetaCyc, so a group may be only a fragment of its pathway.

- D-Ribulose + ATP -> ADP + H+ + D-Ribulose5-phosphate in the cytosol. ATP:D-ribulose 5-phosphotransferase (EC 2.7.1.16, 2.7.1.47), encoded by WP_129880918.1.
- Xylose <-> D-Lyxulose in the cytosol. D-xylose aldose-ketose-isomerase (EC 5.3.1.5), encoded by WP_023188758.1.
- D-Lyxulose + ATP -> D-Xylulose5-phosphate + ADP + H+ in the cytosol. ATP:D-xylulose 5-phosphotransferase (EC 2.7.1.17), encoded by WP_109991072.1.
- L-ribulose-5-phosphate <-> D-Xylulose5-phosphate in the cytosol. L-ribulose-5-phosphate 4-epimerase (EC 5.1.3.4), encoded by WP_023188767.1.
- UTP + Glucose-1-phosphate -> PPi + UDP-glucose in the cytosol. UTP:alpha-D-glucose-1-phosphate uridylyltransferase (EC 2.7.7.9), encoded by WP_015426578.1.
- H2O + 2 NAD + UDP-glucose <-> UDPglucuronate + 2 NADH + 3 H+ in the cytosol. UDP-glucose:NAD+ 6-oxidoreductase (EC 1.1.1.22), encoded by WP_058204202.1.
- D-Galacturonate <-> D-Tagaturonate in the cytosol. D-Galacturonate aldose-ketose-isomerase (EC 5.3.1.12), encoded by WP_129880968.1.
- galacturonate <-> D-Tagaturonate in the cytosol. D-Galacturonate aldose-ketose-isomerase (EC 5.3.1.12), encoded by WP_129880968.1.
- D-Mannonate + NAD <-> D-Fructuronate + NADH + H+ in the cytosol. D-Mannonate:NAD+ 5-oxidoreductase (EC 1.1.1.57), encoded by WP_129880970.1.
- Glucuronate <-> D-Fructuronate in the cytosol. D-glucuronate aldose-ketose-isomerase (EC 5.3.1.12), encoded by WP_129880968.1.
- L-Lyxitol + NADP <-> NADPH + H+ + L-Arabinose in the cytosol. L-Arabitol:NADP+ 1-oxidoreductase (EC 1.1.1.21), encoded by WP_129881395.1 or WP_003131189.1.
- L-Arabinose <-> L-Ribulose in the cytosol. L-Arabinose aldose-ketose-isomerase (EC 5.3.1.4), encoded by WP_058211938.1.
- ATP + L-Ribulose -> ADP + H+ + L-ribulose-5-phosphate in the cytosol. ATP:L-ribulose 5-phosphotransferase (EC 2.7.1.16), encoded by WP_129880918.1.
- D-Mannonate -> H2O + 2-keto-3-deoxygluconate in the cytosol. D-mannonate hydro-lyase (EC 4.2.1.8), encoded by WP_103054967.1.

Subsystem: Pentose and glucuronate interconversions